KBase model GCF_000265365.1: Transport
Organism: Alistipes finegoldii DSM 17242
51 reactions and 22 genes.
The model file names no subsystems; reactions are grouped by the subsystem or pathway that their identifiers have in BiGG, VMH, KEGG or MetaCyc, so a group may be only a fragment of its pathway.

1. ADNt2r (rxn05318_c0)
   H+ [extracellular space] + Adenosine [extracellular space] ⇌ H+ [cytosol] + Adenosine [cytosol]
   Genes: ALFI_RS01680

2. oligopeptide-transporting ATPase (rxn05542_c0), EC 3.6.3.23, 3.A.1.5.-
   H2O [cytosol] + ATP [cytosol] + L-alanylglycine [extracellular space] → ADP [cytosol] + Phosphate [cytosol] + H+ [cytosol] + L-alanylglycine [cytosol]
   Genes: ALFI_RS09085

3. deoxyuridine transport in via proton symport (rxn09685_c0)
   H+ [extracellular space] + Deoxyuridine [extracellular space] ⇌ H+ [cytosol] + Deoxyuridine [cytosol]
   Genes: ALFI_RS01680

4. Dipeptide transport via ABC system (ala-thr) (rxn05545_c0), EC 3.A.1.5.-
   H2O [cytosol] + ATP [cytosol] + ala-L-Thr-L [extracellular space] → ADP [cytosol] + Phosphate [cytosol] + H+ [cytosol] + ala-L-Thr-L [cytosol]
   Genes: ALFI_RS09085

5. phosphate ABC transporter permease protein (rxn11268_c0)
   PPi [cytosol] + H+ [cytosol] → PPi [extracellular space] + H+ [extracellular space]
   Genes: ALFI_RS05810 and ALFI_RS06275

6. Dipeptide transport via ABC system (ala-glu) (rxn05541_c0), EC 3.A.1.5.-
   H2O [cytosol] + ATP [cytosol] + ala-L-glu-L [extracellular space] → ADP [cytosol] + Phosphate [cytosol] + H+ [cytosol] + ala-L-glu-L [cytosol]
   Genes: ALFI_RS09085

7. salicin transport via PEP:Pyr PTS (rxn05647_c0)
   Phosphoenolpyruvate [cytosol] + Salicin [extracellular space] ⇌ Pyruvate [cytosol] + Salicin-6P [cytosol]
   Genes: ALFI_RS15025

8. INSt2r (rxn05316_c0)
   H+ [extracellular space] + Inosine [extracellular space] ⇌ H+ [cytosol] + Inosine [cytosol]
   Genes: ALFI_RS01680

9. Transport of cytidine, extracellular (rxn05198_c0)
   H+ [extracellular space] + Cytidine [extracellular space] ⇌ H+ [cytosol] + Cytidine [cytosol]
   Genes: ALFI_RS01680

10. glycerol-3-phosphate transport in via proton symport (rxn05578_c0)
   H+ [extracellular space] + Glycerol-3-phosphate [extracellular space] ⇌ H+ [cytosol] + Glycerol-3-phosphate [cytosol]
   Genes: ALFI_RS11265 and ALFI_RS12440 and ALFI_RS11805 and ALFI_RS15110

11. Transport of thymidine, extracellular (rxn05200_c0)
   H+ [extracellular space] + Thymidine [extracellular space] ⇌ H+ [cytosol] + Thymidine [cytosol]
   Genes: ALFI_RS01680

12. chromate transport out via proton antiport (rxn05526_c0), EC 2.A.51.-.-
   H+ [extracellular space] + chromate [cytosol] ⇌ H+ [cytosol] + chromate [extracellular space]
   Genes: ALFI_RS01745 and ALFI_RS01740

13. oligopeptide-transporting ATPase (rxn05539_c0), EC 3.6.3.23, 3.A.1.5.-
   H2O [cytosol] + ATP [cytosol] + Cys-Gly [extracellular space] → ADP [cytosol] + Phosphate [cytosol] + H+ [cytosol] + Cys-Gly [cytosol]
   Genes: ALFI_RS09085

14. oligopeptide-transporting ATPase (rxn05535_c0), EC 3.6.3.23, 3.A.1.5.-
   H2O [cytosol] + ATP [cytosol] + Gly-Met [extracellular space] → ADP [cytosol] + Phosphate [cytosol] + H+ [cytosol] + Gly-Met [cytosol]
   Genes: ALFI_RS09085

15. cytochrome oxidase bo3 (ubiquinol-8: 2.5 protons) (rxn10113_c0)
   0.5 O2 [cytosol] + 2.5 H+ [cytosol] + Ubiquinol-8 [cytosol] → H2O [cytosol] + 2.5 H+ [extracellular space] + Ubiquinone-8 [cytosol]
   Genes: (ALFI_RS10060 and ALFI_RS10065) or ALFI_RS10940

16. Transport of deoxyadenosine, extracellular (rxn05317_c0)
   H+ [extracellular space] + Deoxyadenosine [extracellular space] ⇌ H+ [cytosol] + Deoxyadenosine [cytosol]
   Genes: ALFI_RS01680

17. oligopeptide-transporting ATPase (rxn05533_c0), EC 3.6.3.23, 3.A.1.5.-
   H2O [cytosol] + ATP [cytosol] + ala-L-asp-L [extracellular space] → ADP [cytosol] + Phosphate [cytosol] + H+ [cytosol] + ala-L-asp-L [cytosol]
   Genes: ALFI_RS09085

18. Transport of deoxycytidine, extracellular (rxn05205_c0)
   H+ [extracellular space] + Deoxycytidine [extracellular space] ⇌ H+ [cytosol] + Deoxycytidine [cytosol]
   Genes: ALFI_RS01680

19. Gly-Phe ABC transporters (rxn12850_c0), EC 3.A.1.5.-
   H2O [cytosol] + ATP [cytosol] + Gly-Phe [extracellular space] → ADP [cytosol] + Phosphate [cytosol] + H+ [cytosol] + Gly-Phe [cytosol]
   Genes: ALFI_RS09085

20. Gly-Cys ABC transporters (rxn12848_c0), EC 3.A.1.5.-
   H2O [cytosol] + ATP [cytosol] + Gly-Cys [extracellular space] → ADP [cytosol] + Phosphate [cytosol] + H+ [cytosol] + Gly-Cys [cytosol]
   Genes: ALFI_RS09085

21. deoxyguanosine transport in via proton symport (rxn09688_c0)
   H+ [extracellular space] + Deoxyguanosine [extracellular space] ⇌ H+ [cytosol] + Deoxyguanosine [cytosol]
   Genes: ALFI_RS01680

22. oligopeptide-transporting ATPase (rxn05547_c0), EC 3.6.3.23, 3.A.1.5.-
   H2O [cytosol] + ATP [cytosol] + Gly-Gln [extracellular space] → ADP [cytosol] + Phosphate [cytosol] + H+ [cytosol] + Gly-Gln [cytosol]
   Genes: ALFI_RS09085

23. deoxyinosine transport in via proton symport (rxn09687_c0)
   H+ [extracellular space] + Deoxyinosine [extracellular space] ⇌ H+ [cytosol] + Deoxyinosine [cytosol]
   Genes: ALFI_RS01680

24. iron (III) dicitrate transport via ABC system (rxn05557_c0)
   H2O [cytosol] + ATP [cytosol] + 2 Citrate [extracellular space] + fe3 [extracellular space] → ADP [cytosol] + Phosphate [cytosol] + H+ [cytosol] + 2 Citrate [cytosol] + fe3 [cytosol]
   Genes: ALFI_RS05470

25. ATP phosphohydrolase (vitamin B12-importing) (rxn05515_c0), EC 3.6.3.33
   H2O [cytosol] + ATP [cytosol] + Vitamin B12r [extracellular space] → ADP [cytosol] + Phosphate [cytosol] + H+ [cytosol] + Vitamin B12r [cytosol]
   Genes: ALFI_RS11020 and ALFI_RS11895

26. Inorganic phosphate transporter (rxn05312_c0), EC 2.A.20.-.-
   Phosphate [extracellular space] + H+ [extracellular space] ⇌ Phosphate [cytosol] + H+ [cytosol]
   Genes: ALFI_RS05810 and ALFI_RS06275

27. ZN2t4 (rxn05315_c0)
   Zn2+ [cytosol] + H+ [extracellular space] + K+ [extracellular space] ⇌ Zn2+ [extracellular space] + H+ [cytosol] + K+ [cytosol]
   Genes: ALFI_RS06565

28. Gly-Try ABC transporters (rxn12851_c0), EC 3.A.1.5.-
   H2O [cytosol] + ATP [cytosol] + Gly-Tyr [extracellular space] → ADP [cytosol] + Phosphate [cytosol] + H+ [cytosol] + Gly-Tyr [cytosol]
   Genes: ALFI_RS09085

29. Proton sodium antiport (rxn05209_c0)
   H+ [cytosol] + Na+ [extracellular space] ⇌ H+ [extracellular space] + Na+ [cytosol]
   Genes: ALFI_RS09905 or ALFI_RS12875 or ALFI_RS12875

30. cobalt transport in/out via permease (no H+) (rxn10474_c0)
   Co2+ [cytosol] ⇌ Co2+ [extracellular space]
   Genes: ALFI_RS06930

31. Guanosine ion-coupled transport (rxn05204_c0)
   H+ [extracellular space] + Guanosine [extracellular space] ⇌ H+ [cytosol] + Guanosine [cytosol]
   Genes: ALFI_RS01680

32. chlorideion transport out via diffusion (rxn10473_c0)
   Cl- [cytosol] ⇌ Cl- [extracellular space]
   Genes: ALFI_RS12035

33. oligopeptide-transporting ATPase (rxn05544_c0), EC 3.6.3.23, 3.A.1.5.-
   H2O [cytosol] + ATP [cytosol] + Ala-Leu [extracellular space] → ADP [cytosol] + Phosphate [cytosol] + H+ [cytosol] + Ala-Leu [cytosol]
   Genes: ALFI_RS09085

34. cadminum transport out via antiport (rxn05517_c0)
   H+ [extracellular space] + K+ [extracellular space] + Cd2+ [cytosol] ⇌ H+ [cytosol] + K+ [cytosol] + Cd2+ [extracellular space]
   Genes: ALFI_RS06565

35. oligopeptide-transporting ATPase (rxn05537_c0), EC 3.6.3.23
   H2O [cytosol] + ATP [cytosol] + gly-asp-L [extracellular space] → ADP [cytosol] + Phosphate [cytosol] + H+ [cytosol] + gly-asp-L [cytosol]
   Genes: ALFI_RS09085

36. Fe(III)dicitrate-ABC transport (rxn05189_c0), EC 3.6.3.34, 7.2.2.r
   H2O [cytosol] + ATP [cytosol] + Fe(III)dicitrate [extracellular space] → ADP [cytosol] + Phosphate [cytosol] + H+ [cytosol] + Fe(III)dicitrate [cytosol]
   Genes: ALFI_RS05470

37. Dipeptide transport via ABC system (gly-pro-L) (rxn05538_c0), EC 3.A.1.5.-
   H2O [cytosol] + ATP [cytosol] + gly-pro-L [extracellular space] → ADP [cytosol] + Phosphate [cytosol] + H+ [cytosol] + gly-pro-L [cytosol]
   Genes: ALFI_RS09085

38. Gly-Leu ABC transporters (rxn12849_c0), EC 3.A.1.5.-
   H2O [cytosol] + ATP [cytosol] + Gly-Leu [extracellular space] → ADP [cytosol] + Phosphate [cytosol] + H+ [cytosol] + Gly-Leu [cytosol]
   Genes: ALFI_RS09085

39. O2 transport via diffusion (rxn05468_c0)
   O2 [extracellular space] ⇌ O2 [cytosol]

40. Vitamin ABC transport (rxn05187_c0)
   H2O [cytosol] + ATP [cytosol] + Vitamin B12 [extracellular space] → ADP [cytosol] + Phosphate [cytosol] + H+ [cytosol] + Vitamin B12 [cytosol]
   Genes: ALFI_RS11020 and ALFI_RS11895

41. Dipeptide transport via ABC system (gly-glu) (rxn05534_c0)
   H2O [cytosol] + ATP [cytosol] + gly-glu-L [extracellular space] → ADP [cytosol] + Phosphate [cytosol] + H+ [cytosol] + gly-glu-L [cytosol]
   Genes: ALFI_RS09085

42. oligopeptide-transporting ATPase (rxn05540_c0), EC 3.6.3.23, 3.A.1.5.-
   H2O [cytosol] + ATP [cytosol] + Ala-Gln [extracellular space] → ADP [cytosol] + Phosphate [cytosol] + H+ [cytosol] + Ala-Gln [cytosol]
   Genes: ALFI_RS09085

43. Dipeptide transport via ABC system (met-ala) (rxn05536_c0), EC 3.A.1.5.-
   H2O [cytosol] + ATP [cytosol] + met-L-ala-L [extracellular space] → ADP [cytosol] + Phosphate [cytosol] + H+ [cytosol] + met-L-ala-L [cytosol]
   Genes: ALFI_RS09085

44. Dipeptide transport via ABC system (gly-asn) (rxn05546_c0), EC 3.A.1.5.-
   H2O [cytosol] + ATP [cytosol] + gly-asn-L [extracellular space] → ADP [cytosol] + Phosphate [cytosol] + H+ [cytosol] + gly-asn-L [cytosol]
   Genes: ALFI_RS09085

45. oligopeptide-transporting ATPase (rxn05543_c0), EC 3.6.3.23, 3.A.1.5.-
   H2O [cytosol] + ATP [cytosol] + Ala-His [extracellular space] → ADP [cytosol] + Phosphate [cytosol] + H+ [cytosol] + Ala-His [cytosol]
   Genes: ALFI_RS09085

46. CO2 transporter via diffusion (rxn05467_c0)
   CO2 [extracellular space] ⇌ CO2 [cytosol]

47. Ammonia transport via diffusion (rxn05466_c0)
   NH3 [extracellular space] → NH3 [cytosol]

48. calcium efflux  via ABC system (rxn05513_c0), EC 3.6.3.-, 3.6.3.8, 7.2.2.h
   ADP [cytosol] + Phosphate [cytosol] + Ca2+ [extracellular space] + H+ [cytosol] → H2O [cytosol] + ATP [cytosol] + Ca2+ [cytosol]

49. sulfate transport in via proton symport (rxn05651_c0), EC 2.A.53.-.-
   Sulfate [extracellular space] + H+ [extracellular space] → Sulfate [cytosol] + H+ [cytosol]

50. Mg2+-importing ATPase (rxn10571_c0), EC 3.6.3.2, 7.2.2.m
   H2O [cytosol] + ATP [cytosol] + Mg [extracellular space] → ADP [cytosol] + Phosphate [cytosol] + H+ [cytosol] + Mg [cytosol]

51. magnesium transport in/out via permease (no H+) (rxn05616_c0), EC 1.A.35.-.-
   Mg [cytosol] ⇌ Mg [extracellular space]
   Genes: ALFI_RS06930